wProt1 (hongzhonglu/digital_cell_course): Valine, leucine and isoleucine biosynthesis
Organism: Saccharomyces cerevisiae S288C
30 reactions and 12 genes.
The model file names no subsystems; reactions are grouped by the subsystem or pathway that their identifiers have in BiGG, VMH, KEGG or MetaCyc, so a group may be only a fragment of its pathway.

- (2S)-2-isopropyl-3-oxosuccinate [mitochondrion] + H+ [mitochondrion] + 2.24739e-07 prot_P38891 [cytoplasm] -> 4-methyl-2-oxopentanoate [mitochondrion] + CO2 [mitochondrion]. 2-oxo-4-methyl-3-carboxypentanoate decarboxylation (No1), encoded by BAT1 [YHR208W].
- 4-methyl-2-oxopentanoate [mitochondrion] + L-glutamate [mitochondrion] + 2.58398e-07 prot_P38891 [cytoplasm] -> 2-oxoglutarate [mitochondrion] + L-leucine [mitochondrion]. leucine transaminase (reversible) (No1), encoded by BAT1 [YHR208W].
- 2-oxoglutarate [mitochondrion] + L-isoleucine [mitochondrion] + 2.58398e-07 prot_P38891 [cytoplasm] -> (S)-3-methyl-2-oxopentanoate [mitochondrion] + L-glutamate [mitochondrion]. isoleucine transaminase (No1), encoded by BAT1 [YHR208W].
- (S)-3-methyl-2-oxopentanoate [mitochondrion] + L-glutamate [mitochondrion] + 2.58398e-07 prot_P38891 [cytoplasm] -> 2-oxoglutarate [mitochondrion] + L-isoleucine [mitochondrion]. isoleucine transaminase (reversible) (No1), encoded by BAT1 [YHR208W].
- 2-oxoglutarate [mitochondrion] + L-leucine [mitochondrion] + 3.09329e-07 prot_P38891 [cytoplasm] -> 4-methyl-2-oxopentanoate [mitochondrion] + L-glutamate [mitochondrion]. leucine transaminase (No1), encoded by BAT1 [YHR208W].
- 3-methyl-2-oxobutanoate [mitochondrion] + L-glutamate [mitochondrion] + 2.58398e-07 prot_P38891 [cytoplasm] -> 2-oxoglutarate [mitochondrion] + L-valine [mitochondrion]. valine transaminase, mitochondiral (reversible) (No1), encoded by BAT1 [YHR208W].
- 2-oxoglutarate [mitochondrion] + L-valine [mitochondrion] + 2.24739e-07 prot_P38891 [cytoplasm] -> 3-methyl-2-oxobutanoate [mitochondrion] + L-glutamate [mitochondrion]. valine transaminase, mitochondiral (No1), encoded by BAT1 [YHR208W].
- 3-methyl-2-oxobutanoate [mitochondrion] + acetyl-CoA [mitochondrion] + H2O [mitochondrion] + 2.01434e-05 prot_P06208 [cytoplasm] -> 2-isopropylmalate [mitochondrion] + CoA [mitochondrion] + H+ [mitochondrion]. 2-isopropylmalate synthase (No1), encoded by LEU4 [YNL104C].
- 2-acetyllactic acid [mitochondrion] + H+ [mitochondrion] + NADPH [mitochondrion] + 1.51791e-05 prot_P06168 [cytoplasm] -> (R)-2,3-dihydroxy-3-methylbutanoate [mitochondrion] + NADP(+) [mitochondrion]. acetohydroxy acid isomeroreductase (No1), encoded by ILV5 [YLR355C].
- (R)-2,3-dihydroxy-3-methylbutanoate [mitochondrion] + 1.11111e-05 prot_P39522 [cytoplasm] -> 3-methyl-2-oxobutanoate [mitochondrion] + H2O [mitochondrion]. dihydroxy-acid dehydratase (2,3-dihydroxy-3-methylbutanoate) (No1), encoded by ILV3 [YJR016C].
- H+ + 2 pyruvate -> pmet_r_0097 in the mitochondrion. acetolactate synthase (arm), encoded by (ILV6 [YCL009C] and ILV2 [YMR108W]) or ILV2 [YMR108W].
- (S)-2-acetyl-2-hydroxybutanoate [mitochondrion] + H+ [mitochondrion] + NADPH [mitochondrion] + 0.000283447 prot_P06168 [cytoplasm] -> (2R,3R)-2,3-dihydroxy-3-methylpentanoate [mitochondrion] + NADP(+) [mitochondrion]. ketol-acid reductoisomerase (2-aceto-2-hydroxybutanoate) (No1), encoded by ILV5 [YLR355C].
- (2R,3R)-2,3-dihydroxy-3-methylpentanoate [mitochondrion] + 1.11111e-05 prot_P39522 [cytoplasm] -> (S)-3-methyl-2-oxopentanoate [mitochondrion] + H2O [mitochondrion]. dihydroxy-acid dehydratase (2,3-dihydroxy-3-methylpentanoate) (No1), encoded by ILV3 [YJR016C].
- L-serine + 6.94444e-05 prot_P25379 -> ammonium + pyruvate in the cytoplasm. L-serine deaminase (No1), encoded by CHA1 [YCL064C].
- L-threonine + 2.6455e-05 prot_P25379 -> 2-oxobutanoate + ammonium in the cytoplasm. L-threonine deaminase (No1), encoded by CHA1 [YCL064C].
- L-threonine [mitochondrion] + 9.67867e-07 prot_P00927 [cytoplasm] -> 2-oxobutanoate [mitochondrion] + ammonium [mitochondrion]. L-threonine deaminase (No1), encoded by ILV1 [YER086W].
- 2-oxobutanoate + H+ + pyruvate -> pmet_r_0016 in the mitochondrion. 2-aceto-2-hydroxybutanoate synthase (arm), encoded by (ILV6 [YCL009C] and ILV2 [YMR108W]) or ILV2 [YMR108W].
- 2-isopropylmaleic acid + H2O + 2.99652e-05 prot_P07264 -> 2-isopropylmalate in the cytoplasm. 2-isopropylmalate hydratase (No1), encoded by LEU1 [YGL009C].
- 2-isopropylmalate + 2.99652e-05 prot_P07264 -> 2-isopropylmaleic acid + H2O in the cytoplasm. 2-isopropylmalate hydratase (reversible) (No1), encoded by LEU1 [YGL009C].
- 2-isopropylmaleic acid + H2O + 2.99652e-05 prot_P07264 -> (2R,3S)-3-isopropylmalate in the cytoplasm. 3-isopropylmalate dehydratase (reversible) (No1), encoded by LEU1 [YGL009C].
- (2R,3S)-3-isopropylmalate + 2.99652e-05 prot_P07264 -> 2-isopropylmaleic acid + H2O in the cytoplasm. 3-isopropylmalate dehydratase (No1), encoded by LEU1 [YGL009C].
- (2R,3S)-3-isopropylmalate + NAD + 3.06937e-05 prot_P04173 -> (2S)-2-isopropyl-3-oxosuccinate + H+ + NADH in the cytoplasm. 3-isopropylmalate dehydrogenase (No1), encoded by LEU2 [YCL018W].
- (2S)-2-isopropyl-3-oxosuccinate + H+ + 2.24739e-07 prot_P47176 -> 4-methyl-2-oxopentanoate + CO2 in the cytoplasm. 2-oxo-4-methyl-3-carboxypentanoate decarboxylation (No1), encoded by BAT2 [YJR148W].
- 4-methyl-2-oxopentanoate + L-glutamate + 2.58398e-07 prot_P47176 -> 2-oxoglutarate + L-leucine in the cytoplasm. leucine transaminase (reversible) (No1), encoded by BAT2 [YJR148W].
- 2-oxoglutarate + L-isoleucine + 2.58398e-07 prot_P47176 -> (S)-3-methyl-2-oxopentanoate + L-glutamate in the cytoplasm. isoleucine transaminase (No1), encoded by BAT2 [YJR148W].
- (S)-3-methyl-2-oxopentanoate + L-glutamate + 2.58398e-07 prot_P47176 -> 2-oxoglutarate + L-isoleucine in the cytoplasm. isoleucine transaminase (reversible) (No1), encoded by BAT2 [YJR148W].
- 2-oxoglutarate + L-leucine + 3.09329e-07 prot_P47176 -> 4-methyl-2-oxopentanoate + L-glutamate in the cytoplasm. leucine transaminase (No1), encoded by BAT2 [YJR148W].
- 3-methyl-2-oxobutanoate + L-glutamate + 2.58398e-07 prot_P47176 -> 2-oxoglutarate + L-valine in the cytoplasm. valine transaminase (reversible) (No1), encoded by BAT2 [YJR148W].
- 2-oxoglutarate + L-valine + 2.24739e-07 prot_P47176 -> 3-methyl-2-oxobutanoate + L-glutamate in the cytoplasm. valine transaminase (No1), encoded by BAT2 [YJR148W].
- 3-methyl-2-oxobutanoate + acetyl-CoA + H2O -> pmet_r_0024 in the cytoplasm. 2-isopropylmalate synthase (arm), encoded by LEU4 [YNL104C] or LEU9 [YOR108W].